Primary bile acid biosynthesis in Ligilactobacillus salivarius
Subsystem of Lactobacillus salivarius strain NCIMB8817 (Tjmoutinho/Lactobacillus), a genome-scale metabolic model of Ligilactobacillus salivarius. It holds 8 reactions and 4 genes.
The model file names no subsystems; reactions are grouped by the subsystem or pathway that their identifiers have in BiGG, VMH, KEGG or MetaCyc, so a group may be only a fragment of its pathway.

reaction | equation | compartment | EC | gene rule | PMID
chenodeoxycholoyltaurine amidohydrolase | H2O + Taurochenodeoxycholate <-> Taurine + Chenodiol | cytosol | 3.5.1.24, 3.5.1.74 | 1624__SBML_DOTISBML_DOT__peg_._1419 or 1624__SBML_DOTISBML_DOT__peg_._1800 | -
Taurocholate amidohydrolase | H2O + Taurocholate <-> Taurine + Cholate | cytosol | 3.5.1.24 | 1624__SBML_DOTISBML_DOT__peg_._1419 or 1624__SBML_DOTISBML_DOT__peg_._1800 | -
Glycocholate amidohydrolase | H2O + Glycocholate <-> Glycine + Cholate | cytosol | 3.5.1.24 | 1624__SBML_DOTISBML_DOT__peg_._1419 or 1624__SBML_DOTISBML_DOT__peg_._1800 | -
Glycochenodeoxycholate amidohydrolase | H2O + Glycochenodeoxycholate <-> Glycine + Chenodiol | cytosol | 3.5.1.24 | 1624__SBML_DOTISBML_DOT__peg_._1419 or 1624__SBML_DOTISBML_DOT__peg_._1800 | -
3alpha,7alpha,12alpha-trihydroxy-5beta-cholanoyl-CoA:propanoyl-CoA C-acyltransferase | Propionyl-CoA + Choloyl-CoA <-> CoA + 3alpha,7alpha,12alpha-Trihydroxy-5beta-24-oxocholestanoyl-CoA | cytosol | 2.3.1.176 | 1624__SBML_DOTISBML_DOT__peg_._1797 | -
3alpha,7alpha,12alpha,24-tetrahydroxy-5beta-cholestanoyl-CoA:NAD+ oxidoreductase | NAD + 3alpha,7alpha,12alpha,24-Tetrahydroxy-5beta-cholestanoyl-CoA <-> NADH + H+ + 3alpha,7alpha,12alpha-Trihydroxy-5beta-24-oxocholestanoyl-CoA | cytosol | 1.1.1.35 | 1624__SBML_DOTISBML_DOT__peg_._736 | -
3alpha,7alpha,24-trihydroxy-5beta-cholestanoyl-CoA:NAD+ oxidoreductase | NAD + 3alpha,7alpha,24-Trihydroxy-5beta-cholestanoyl-CoA <-> NADH + H+ + 3alpha,7alpha-Dihydroxy-5beta-24-oxocholestanoyl-CoA | cytosol | 1.1.1.35 | 1624__SBML_DOTISBML_DOT__peg_._736 | -
Propanoyl-CoA:acetyl-CoA C-acyltransferase | Propionyl-CoA + Chenodeoxycholoyl-CoA <-> CoA + 3alpha,7alpha-Dihydroxy-5beta-24-oxocholestanoyl-CoA | cytosol | 2.3.1.176 | 1624__SBML_DOTISBML_DOT__peg_._1797 | -

Genes: 1624__SBML_DOTISBML_DOT__peg_._1419, 1624__SBML_DOTISBML_DOT__peg_._1800, 1624__SBML_DOTISBML_DOT__peg_._1797, 1624__SBML_DOTISBML_DOT__peg_._736